Folate transport and metabolism - Leptolyngbya sp. BL0902
KEGG pathway lepb04981
Organism: Leptolyngbya sp. BL0902 (Prokaryotes > Bacteria > Cyanobacteriota > Leptolyngbya)
Genes are placed on KEGG's reference pathway by orthology. The organism may not use every step.
Only part of this genome's gene assignments is listed here.
Class: Organismal Systems > Digestive system

[Genes]
* GFS31_33510: serine hydroxymethyltransferase [K00600; EC 2.1.2.1]
